One subsystem of 172827.0 (lanl/friendlyNets), a genome-scale metabolic model of Meiothermus taiwanensis: 6 reactions and 1 gene.
The model file names no subsystems; reactions are grouped by the subsystem or pathway that their identifiers have in BiGG, VMH, KEGG or MetaCyc, so a group may be only a fragment of its pathway.

- BIOT + ATP → PPi + Biotinyl-5-AMP in the cytosol. Biotin:CoA ligase (AMP-forming) (EC 6.2.1.11, 6.3.4.10, 6.3.4.11), encoded by WP_027887575.1.
- Biotinyl-5-AMP + Apo-[carboxylase] ⇌ AMP + H+ + Holo-[carboxylase] in the cytosol. Biotinyl-5'-AMP:apo-[carboxylase] ligase (AMP-forming) (EC 6.3.4.10, 6.3.4.11, 6.3.4.15), encoded by WP_027887575.1.
- H2O + O-[S-(6-methoxycarbonylhexanoyl)pantetheine-4'-phosphoryl]-L-serine(1-) residue → Methanol + 7-Hydroxy-7-oxoheptanoyl-[acyl-carrier protein] in the cytosol. pimelyl-[acyl-carrier protein] methyl ester hydrolase (EC 3.1.1.85), no gene assigned.
- L-Alanine + H+ + 7-Hydroxy-7-oxoheptanoyl-[acyl-carrier protein] → CO2 + 8-Amino-7-oxononanoate + ACP in the cytosol. RXN-11484 (EC 2.3.1.47), no gene assigned.
- 8-Amino-7-oxononanoate + S-Adenosyl-L-methionine → 7-8-Diaminononanoate + S-Adenosyl-4-methylthio-2-oxobutanoate in the cytosol. S-Adenosyl-L-methionine:8-amino-7-oxononanoate aminotransferase (EC 2.6.1.62), no gene assigned.
- ATP + CO2 + 7-8-Diaminononanoate → Dethiobiotin + ADP + Phosphate + 3 H+ in the cytosol. 7,8-Diaminononanoate:carbon-dioxide cyclo-ligase (EC 6.3.3.3), no gene assigned.

Subsystem: Biotin metabolism